Other glycan degradation - Vibrio sp. STUT-A16
KEGG pathway vis00511
Organism: Vibrio sp. STUT-A16 (Prokaryotes > Bacteria > other Gammaproteobacteria > Vibrio)
Projected from a reference pathway through KEGG orthologs, so not all of it need apply to this organism.
Only part of this genome's gene assignments is listed here.
Class: Metabolism > Glycan biosynthesis and metabolism

[Genes]
* lacZ (VspSTUT16_12400): beta-galactosidase [K01190; EC 3.2.1.23]
* ebgC (VspSTUT16_06520): evolved beta-galactosidase subunit beta [K12112]
